A KEGG organism pathway
Organism: Bacillus cereus NC7401 (Prokaryotes > Bacteria > Bacilli > Bacillus)
Projected from a reference pathway through KEGG orthologs, so not all of it need apply to this organism.

Reactions:
- Phosphonoacetaldehyde => Acetaldehyde. Phosphonoacetaldehyde + H2O <=> Acetaldehyde + Orthophosphate (R00747, EC 3.11.1.1). Catalysed by phosphonoacetaldehyde hydrolase: BCN_1299.
- 2-Aminoethylphosphonate => Phosphonoacetaldehyde. 2-Aminoethylphosphonate + Pyruvate <=> Phosphonoacetaldehyde + L-Alanine (R04152, EC 2.6.1.37). Catalysed by 2-aminoethylphosphonate-pyruvate transaminase: BCN_1300.

Name of this pathway: Phosphonate and phosphinate metabolism - Bacillus cereus NC7401
KEGG pathway bnc00440
Class: Metabolism > Metabolism of other amino acids
